Salmonella infection - Salmonella enterica subsp. enterica serovar Typhimurium LT2
KEGG pathway stm05132
Organism: Salmonella enterica subsp. enterica serovar Typhimurium LT2 (Prokaryotes > Bacteria > Enterobacteria > Salmonella)
The steps and any description are KEGG's general ones. This genome's genes are matched to them by orthology.
Class: Human Diseases > Infectious disease: bacterial

Salmonella infection usually presents as a self-limiting gastroenteritis or the more severe typhoid fever and bacteremia. The common disease-causing Salmonella species in human is a single species, Salmonella enterica, which has numerous serovars. Following intestinal colonization Salmonella inject effector proteins into the host cells using a type III secretion system (T3SS), T3SS1. Then a small group of effector proteins induce rearrangement of the actin cytoskeleton resulting in membrane ruffles and rapid internalization of the bacteria.The T3SS2 is responsible for translocating effector proteins that direct Salmonella-containing vacuole (SCV) maturation. The majority of the bacteria are known to survive and replicate in SCV.

Interactions and regulation (reference wiring, genes placed by orthology):
Key: -> activation, -| inhibition, => induced expression, =| repressed expression, --- binding, -+- dissociation, ..> indirect effect, -/- lost interaction, ... state change.
slrP -| trxA (ubiquitination)
STM4157 [sseK1] -| gapA

Genes:
sopB (STM1091): inositol phosphatase [K13085; EC 3.1.3.78]
sifA (STM1224): effector protein SifA [K15347]
STM0972: pathogenicity island 1 protein SopD2 [K23936]
STM2780: effector protein PipB [K15352]
sseF (STM1404): pathogenicity island 2 effector protein SseF [K15350]
sseG (STM1405): pathogenicity island 2 effector protein SseG [K15351]
sseJ (STM1631): pathogenicity island 2 effector protein SseJ [K15349]
sspH2 (STM2241): E3 ubiquitin--protein ligase [K15353]
sseI (STM1051): Gifsy-2 prophage putative type III secreted protein [K15354]
spvB (PSLT039): Salmonella plasmid virulence: hydrophilic protein [K15366]
sipC (STM2884): pathogenicity island 1 effector protein SipC [K13286]
sipA (STM2882): pathogenicity island 1 effector protein SipA [K13284]
sopE2 (STM1855): type III secretion protein SopE2 [K13741]
sptP (STM2878): pathogenicity island 1 effector protein StpP [K13740]
fliC (STM1959): flagellin [K02406]
fljB (STM2771): flagellin [K02406]
htpG (STM0487): molecular chaperone HtpG [K04079]
spvD (PSLT037): Salmonella plasmid virulence: hydrophilic protein [K19557]
STM1026: Gifsy-2 prophage protein [K23941]
pipA (STM1087): virulence protein [K23941]
STM2614: Gifsy-1 prophage protein [K23941]
gogB (STM2584): type III secretion system protein [K23942]
avrA (STM2865): putative inner membrane protein [K08598]
STM2287: putative cytoplasmic protein [K18015; EC 3.4.22.-]
spvC (PSLT038): Salmonella plasmid virulence: hydrophilic protein [K13450; EC 4.2.3.-]
gapA (STM1290): type I glyceraldehyde-3-phosphate dehydrogenase [K00134; EC 1.2.1.12]
STM4157: putative cytoplasmic protein [K23944]
STM2137: putative cytoplasmic protein [K23945]
slrP (STM0800): E3 ubiquitin--protein ligase [K23946; EC 2.3.2.27]
trxA (STM3915): thioredoxin [K03671]
prgJ (STM2872): type III secretion system protein PrgJ [K22487]
ssaG (STM1406): secretion system apparatus [K03221]
prgI (STM2873): EscF/YscF/HrpA family type III secretion system needle major subunit [K03221]
sipB (STM2885): pathogenicity island 1 effector protein SipB [K13285]
